De Novo Triacylglycerol Biosynthesis TG(16:1(9Z)/18:3(6Z,9Z,12Z)/22:0) (SMP0089611, PW090631)

Organism: Rattus norvegicus
Category: Metabolite Pathway / Metabolic

Description:
A triglyceride (TG, triacylglycerol, TAG, or triacylglyceride) is an ester derived from glycerol and three fatty acids. Triglycerides are the main constituents of body fat in humans and other animals, as well as vegetable fat. They are also present in the blood to enable the bidirectional transference of adipose fat and blood glucose from the liver, and are a major component of human skin oils (Wikipedia). De novo biosynthesis of triglycerides is also known as the phosphatidic acid pathway, and it is mainly associated with the liver and adipose tissue. All membrane-localized enzymes are coloured dark green in the image. First, dihydroxyacetone phosphate (or glycerone phosphate) from glycolysis is used by the cytosolic enzyme glycerol-3-phosphate dehydrogenase [NAD(+)] to synthesize sn-glycerol 3-phosphate. Second, the mitochondrial outer membrane enzyme glycerol-3-phosphate acyltransferase esterifies an acyl-group to the sn-1 position of sn-glycerol 3-phosphate to form 1-acyl-sn-glycerol 3-phosphate (lysophosphatidic acid or LPA). The next three steps are localized to the endoplasmic reticulum membrane. The enzyme 1-acyl-sn-glycerol-3-phosphate acyltransferase converts LPA into phosphatidic acid (1,2-diacyl-sn-glycerol 3-phosphate) by esterifying an acyl-group to the sn-2 position of the glycerol backbone. Next, magnesium-dependent phosphatidate phosphatase catalyzes the conversion of phosphatidic acid into diacylglycerol. Last, the enzyme diacylglycerol O-acyltransferase synthesizes triacylglycerol from diacylglycerol and a fatty acyl-CoA.

Reactions and transport:
1. NADH + Dihydroxyacetone phosphate + Hydrogen Ion => NAD + Glycerol 3-phosphate; catalyst: Glycerol-3-phosphate dehydrogenase [NAD(+)], cytoplasmic (Gpd1l)
2. Palmitoleyl-CoA + Glycerol 3-phosphate => Coenzyme A + LPA(16:1(9Z)/0:0); catalyst: Glycerol-3-phosphate acyltransferase 2, mitochondrial (Gpat2)
3. Transport: LPA(16:1(9Z)/0:0) [Mitochondrial Outer Membrane] => LPA(16:1(9Z)/0:0) [Endoplasmic Reticulum Membrane]
4. LPA(16:1(9Z)/0:0) + gamma-Linolenoyl-CoA => Coenzyme A + PA(16:1(9Z)/18:3(6Z,9Z,12Z)); catalyst: 1-acylglycerol-3-phosphate O-acyltransferase 1
5. PA(16:1(9Z)/18:3(6Z,9Z,12Z)) + Water => DG(16:1(9Z)/18:3(6Z,9Z,12Z)/0:0) + Phosphate; catalyst: Lipin 2
6. Docosanoyl-CoA + DG(16:1(9Z)/18:3(6Z,9Z,12Z)/0:0) => Coenzyme A + TG(16:1(9Z)/18:3(6Z,9Z,12Z)/22:0); catalyst: Diacylglycerol O-acyltransferase (Dgat1)

Linked pathways:
Glycolysis via Dihydroxyacetone phosphate

Proteins:
Glycerol-3-phosphate dehydrogenase [NAD(+)] (Gpd1l, D3ZAP9); Glycerol-3-phosphate acyltransferase 2, mitochondrial (Gpat2, D3ZI76); 1-acylglycerol-3-phosphate O-acyltransferase 1; Lipin 2; Diacylglycerol O-acyltransferase 1 (Dgat1, Q9ERM3)

Metabolites:
Coenzyme A; DG(16:1(9Z)/18:3(6Z,9Z,12Z)/0:0); Dihydroxyacetone phosphate; Docosanoyl-CoA; Glycerol 3-phosphate; Hydrogen Ion; LPA(16:1(9Z)/0:0); NAD; NADH; PA(16:1(9Z)/18:3(6Z,9Z,12Z)); Palmitoleyl-CoA; Phosphate; TG(16:1(9Z)/18:3(6Z,9Z,12Z)/22:0); Water; gamma-Linolenoyl-CoA

References:
PMID 15057822, PMID 22673903